AGORA2 Staphylococcus aureus M1061: Glutathione metabolism
Organism: Staphylococcus aureus M1061
6 reactions and 4 genes.

reaction | equation | compartment | EC | gene rule | PMID
(5-Glutamyl)-peptide:amino-acid 5-glutamyltransferase | L-3-Cyanoalanine + L-glutamate + H+ ⇌ gamma-Glutamyl-beta-cyanoalanine + H2O | cytosol | 2.3.2.2 | WUW_RS07735 | -
(5-Glutamyl)-peptide:amino-acid 5-glutamyltransferase | L-3-Cyanoalanine + L-glutamate + 2 H+ → gamma-Glutamyl-3-aminopropiononitrile + CO2 + H2O | cytosol | 2.3.2.2 | WUW_RS07735 | -
Alanyl Aminopeptidase (Cys-Gly) | L-cysteinylglycine + H2O → L-cysteine + Glycine | cytosol | 3.4.11.1, 3.4.11.2, 3.4.11.23, 3.4.13.-, 3.4.13.18 | WUW_RS16575 or WUW_RS11090 or WUW_RS14685 | -
Gamma-Glutamylcysteine Synthetase | ATP + L-cysteine + L-glutamate → ADP + gamma-L-Glutamyl-L-cysteine + H+ + phosphate | cytosol | 6.3.2.2 | - | -
Glutathione Synthetase | ATP + gamma-L-Glutamyl-L-cysteine + Glycine → ADP + Reduced glutathione + H+ + phosphate | cytosol | 6.3.2.3 | - | -
Gamma-glutamyltransferase | L-cysteinylglycine + L-glutamate → Reduced glutathione + H2O | cytosol | 2.3.2.2 | WUW_RS07735 | -